Biosynthesis of amino acids - Burkholderia cenocepacia DDS 22E-1
KEGG pathway bcen01230
Organism: Burkholderia cenocepacia DDS 22E-1 (Prokaryotes > Bacteria > Betaproteobacteria > Burkholderia)
Projected from a reference pathway through KEGG orthologs, so not all of it need apply to this organism.
Class: Pathway map

This map presents a modular architecture of the biosynthesis pathways of twenty amino acids, which may be viewed as consisting of the core part and its extensions. The core part is the KEGG module for conversion of three-carbon compounds from glyceraldehyde-3P to pyruvate, together with the pathways around serine and glycine. This KEGG module is the most conserved one in the KEGG MODULE database and is found in almost all the completely sequenced genomes. The extensions are the pathways containing the reaction modules RM001, RM033, RM032, and RM002 for biosynthesis of branched-chain amino acids (left) and basic amino acids (bottom), and the pathways for biosynthesis of histidine and aromatic amino acids (top right). It is interesting to note that the so-called essential amino acids that cannot be synthesized in human and other organisms generally appear in these extensions. Furthermore, the bottom extension of basic amino acids appears to be most divergent containing multiple pathways for lysine biosynthesis and multiple gene sets for arginine biosynthesis.

Valine/isoleucine biosynthesis, pyruvate => valine / 2-oxobutanoate => isoleucine (module M00019, complete in this genome):
1) Pyruvate => (S)-2-Acetolactate. (S)-2-Acetolactate + CO2 <=> 2 Pyruvate (R00226, EC 2.2.1.6). Catalysed by acetolactate synthase I/II/III large subunit: ilvB (DM39_2365), DM39_26, DM39_3810, DM39_4079, DM39_4358, DM39_5964, DM39_6312; acetolactate synthase I/III small subunit: ilvN (DM39_2364).
2) (S)-2-Acetolactate <=> 3-Hydroxy-3-methyl-2-oxobutanoic acid (R05071, EC 1.1.1.86). Catalysed by ketol-acid reductoisomerase: ilvC (DM39_2363).
3) 3-Hydroxy-3-methyl-2-oxobutanoic acid => (R)-2,3-Dihydroxy-3-methylbutanoate. (R)-2,3-Dihydroxy-3-methylbutanoate + NADP+ <=> 3-Hydroxy-3-methyl-2-oxobutanoic acid + NADPH + H+ (R04440, EC 1.1.1.86). Catalysed by ketol-acid reductoisomerase: ilvC.
  Alternative to steps 2-3: (S)-2-Acetolactate => (R)-2,3-Dihydroxy-3-methylbutanoate. (R)-2,3-Dihydroxy-3-methylbutanoate + NADP+ <=> (S)-2-Acetolactate + NADPH + H+ (R04439, EC 1.1.1.86). Catalysed by ketol-acid reductoisomerase: ilvC.
4) (R)-2,3-Dihydroxy-3-methylbutanoate => 3-Methyl-2-oxobutanoic acid. (R)-2,3-Dihydroxy-3-methylbutanoate <=> 3-Methyl-2-oxobutanoic acid + H2O (R04441, EC 4.2.1.9). Catalysed by dihydroxy-acid dehydratase: ilvD (DM39_2550), ilvD (DM39_3739).
5) 3-Methyl-2-oxobutanoic acid <=> L-Valine. L-Valine + 2-Oxoglutarate <=> 3-Methyl-2-oxobutanoic acid + L-Glutamate (R01214, EC 2.6.1.42). Catalysed by branched-chain amino acid aminotransferase: ilvE (DM39_2715).
6) New starting compound: 2-Oxobutanoate => (S)-2-Aceto-2-hydroxybutanoate. Pyruvate + 2-Oxobutanoate <=> (S)-2-Aceto-2-hydroxybutanoate + CO2 (R08648, EC 2.2.1.6). Catalysed by acetolactate synthase I/II/III large subunit: ilvB, DM39_26, DM39_3810, DM39_4079, DM39_4358, DM39_5964, DM39_6312; acetolactate synthase I/III small subunit: ilvN.
7) (S)-2-Aceto-2-hydroxybutanoate <=> (R)-3-Hydroxy-3-methyl-2-oxopentanoate (R05069, EC 1.1.1.86). Catalysed by ketol-acid reductoisomerase: ilvC.
8) (R)-3-Hydroxy-3-methyl-2-oxopentanoate => (R)-2,3-Dihydroxy-3-methylpentanoate. (R)-2,3-Dihydroxy-3-methylpentanoate + NADP+ <=> (R)-3-Hydroxy-3-methyl-2-oxopentanoate + NADPH + H+ (R05068, EC 1.1.1.86). Catalysed by ketol-acid reductoisomerase: ilvC.
9) (R)-2,3-Dihydroxy-3-methylpentanoate => (S)-3-Methyl-2-oxopentanoic acid. (R)-2,3-Dihydroxy-3-methylpentanoate <=> (S)-3-Methyl-2-oxopentanoic acid + H2O (R05070, EC 4.2.1.9). Catalysed by dihydroxy-acid dehydratase: ilvD.
10) (S)-3-Methyl-2-oxopentanoic acid <=> L-Isoleucine. L-Isoleucine + 2-Oxoglutarate <=> (S)-3-Methyl-2-oxopentanoic acid + L-Glutamate (R02199, EC 2.6.1.42). Catalysed by branched-chain amino acid aminotransferase: ilvE.

Lysine biosynthesis, succinyl-DAP pathway, aspartate => lysine (module M00016, complete in this genome):
1) L-Aspartate => 4-Phospho-L-aspartate. ATP + L-Aspartate <=> ADP + 4-Phospho-L-aspartate (R00480, EC 2.7.2.4). Catalysed by aspartate kinase: DM39_2150.
2) 4-Phospho-L-aspartate => L-Aspartate 4-semialdehyde. L-Aspartate 4-semialdehyde + Orthophosphate + NADP+ <=> 4-Phospho-L-aspartate + NADPH + H+ (R02291, EC 1.2.1.11). Catalysed by aspartate-semialdehyde dehydrogenase: asd (DM39_3966).
3) L-Aspartate 4-semialdehyde => (2S,4S)-4-Hydroxy-2,3,4,5-tetrahydrodipicolinate. L-Aspartate 4-semialdehyde + Pyruvate <=> (2S,4S)-4-Hydroxy-2,3,4,5-tetrahydrodipicolinate + H2O (R10147, EC 4.3.3.7). Catalysed by 4-hydroxy-tetrahydrodipicolinate synthase: dapA (DM39_2168), dapA (DM39_3039), DM39_4099, DM39_4867.
4) (2S,4S)-4-Hydroxy-2,3,4,5-tetrahydrodipicolinate => 2,3,4,5-Tetrahydrodipicolinate. 2,3,4,5-Tetrahydrodipicolinate + NAD+ + H2O <=> (2S,4S)-4-Hydroxy-2,3,4,5-tetrahydrodipicolinate + NADH + H+ (R04198, EC 1.17.1.8). Catalysed by 4-hydroxy-tetrahydrodipicolinate reductase: dapB (DM39_459). Alternatively: 2,3,4,5-Tetrahydrodipicolinate + NADP+ + H2O <=> (2S,4S)-4-Hydroxy-2,3,4,5-tetrahydrodipicolinate + NADPH + H+ (R04199, EC 1.17.1.8). Catalysed by 4-hydroxy-tetrahydrodipicolinate reductase: dapB.
5) 2,3,4,5-Tetrahydrodipicolinate => N-Succinyl-2-L-amino-6-oxoheptanedioate. Succinyl-CoA + 2,3,4,5-Tetrahydrodipicolinate + H2O <=> CoA + N-Succinyl-2-L-amino-6-oxoheptanedioate (R04365, EC 2.3.1.117). Catalysed by 2,3,4,5-tetrahydropyridine-2,6-dicarboxylate N-succinyltransferase: dapD (DM39_2092).
6) N-Succinyl-2-L-amino-6-oxoheptanedioate => N-Succinyl-LL-2,6-diaminoheptanedioate. N-Succinyl-LL-2,6-diaminoheptanedioate + 2-Oxoglutarate <=> N-Succinyl-2-L-amino-6-oxoheptanedioate + L-Glutamate (R04475, EC 2.6.1.17). Catalysed by acetylornithine/N-succinyldiaminopimelate aminotransferase: argD (DM39_2577); N-succinyldiaminopimelate aminotransferase: dapC (DM39_2091).
7) N-Succinyl-LL-2,6-diaminoheptanedioate => LL-2,6-Diaminoheptanedioate. N-Succinyl-LL-2,6-diaminoheptanedioate + H2O <=> Succinate + LL-2,6-Diaminoheptanedioate (R02734, EC 3.5.1.18). Catalysed by succinyl-diaminopimelate desuccinylase: dapE (DM39_2094).
8) LL-2,6-Diaminoheptanedioate <=> meso-2,6-Diaminoheptanedioate (R02735, EC 5.1.1.7). Catalysed by diaminopimelate epimerase: dapF (DM39_3177).
9) meso-2,6-Diaminoheptanedioate => L-Lysine. meso-2,6-Diaminoheptanedioate <=> L-Lysine + CO2 (R00451, EC 4.1.1.20). Catalysed by diaminopimelate decarboxylase: lysA (DM39_5733).

Shikimate pathway, phosphoenolpyruvate + erythrose-4P => chorismate (module M00022, complete in this genome):
1) Phosphoenolpyruvate + D-Erythrose 4-phosphate => 2-Dehydro-3-deoxy-D-arabino-heptonate 7-phosphate. Phosphoenolpyruvate + D-Erythrose 4-phosphate + H2O <=> 2-Dehydro-3-deoxy-D-arabino-heptonate 7-phosphate + Orthophosphate (R01826, EC 2.5.1.54). Catalysed by 3-deoxy-7-phosphoheptulonate synthase: DM39_5082, DM39_547.
2) 2-Dehydro-3-deoxy-D-arabino-heptonate 7-phosphate => 3-Dehydroquinate. 2-Dehydro-3-deoxy-D-arabino-heptonate 7-phosphate <=> 3-Dehydroquinate + Orthophosphate (R03083, EC 4.2.3.4). Catalysed by 3-dehydroquinate synthase: aroB (DM39_209).
3) 3-Dehydroquinate => 3-Dehydroshikimate. 3-Dehydroquinate <=> 3-Dehydroshikimate + H2O (R03084, EC 4.2.1.10). Catalysed by 3-dehydroquinate dehydratase II: aroQ (DM39_418), aroQ (DM39_5118), aroQ (DM39_5335).
4) 3-Dehydroshikimate => Shikimate. Shikimate + NADP+ <=> 3-Dehydroshikimate + NADPH + H+ (R02413, EC 1.1.1.25). Catalysed by shikimate dehydrogenase: aroE (DM39_424), aroE (DM39_5116).
5) Shikimate => Shikimate 3-phosphate. ATP + Shikimate <=> ADP + Shikimate 3-phosphate (R02412, EC 2.7.1.71). Catalysed by shikimate kinase: DM39_208.
6) Shikimate 3-phosphate => 5-O-(1-Carboxyvinyl)-3-phosphoshikimate. Phosphoenolpyruvate + Shikimate 3-phosphate <=> Orthophosphate + 5-O-(1-Carboxyvinyl)-3-phosphoshikimate (R03460, EC 2.5.1.19). Catalysed by 3-phosphoshikimate 1-carboxyvinyltransferase: aroA (DM39_881).
7) 5-O-(1-Carboxyvinyl)-3-phosphoshikimate => Chorismate. 5-O-(1-Carboxyvinyl)-3-phosphoshikimate <=> Chorismate + Orthophosphate (R01714, EC 4.2.3.5). Catalysed by chorismate synthase: aroC (DM39_1354).

Histidine biosynthesis, PRPP => histidine (module M00026, complete in this genome):
1) 5-Phospho-alpha-D-ribose 1-diphosphate => 1-(5-Phospho-D-ribosyl)-ATP. 1-(5-Phospho-D-ribosyl)-ATP + Diphosphate <=> ATP + 5-Phospho-alpha-D-ribose 1-diphosphate (R01071, EC 2.4.2.17). Catalysed by ATP phosphoribosyltransferase: hisG (DM39_241); ATP phosphoribosyltransferase regulatory subunit: hisZ (DM39_1764).
2) 1-(5-Phospho-D-ribosyl)-ATP => Phosphoribosyl-AMP. 1-(5-Phospho-D-ribosyl)-ATP + H2O <=> Phosphoribosyl-AMP + Diphosphate (R04035, EC 3.6.1.31). Catalysed by phosphoribosyl-ATP pyrophosphohydrolase: hisE (DM39_250).
3) Phosphoribosyl-AMP => 5-(5-Phospho-D-ribosylaminoformimino)-1-(5-phosphoribosyl)-imidazole-4-carboxamide. Phosphoribosyl-AMP + H2O <=> 5-(5-Phospho-D-ribosylaminoformimino)-1-(5-phosphoribosyl)-imidazole-4-carboxamide (R04037, EC 3.5.4.19). Catalysed by phosphoribosyl-AMP cyclohydrolase: DM39_249.
4) 5-(5-Phospho-D-ribosylaminoformimino)-1-(5-phosphoribosyl)-imidazole-4-carboxamide <=> N-(5'-Phospho-D-1'-ribulosylformimino)-5-amino-1-(5''-phospho-D-ribosyl)-4-imidazolecarboxamide (R04640, EC 5.3.1.16). Catalysed by phosphoribosylformimino-5-aminoimidazole carboxamide ribotide isomerase: hisA (DM39_247).
5) N-(5'-Phospho-D-1'-ribulosylformimino)-5-amino-1-(5''-phospho-D-ribosyl)-4-imidazolecarboxamide => D-erythro-1-(Imidazol-4-yl)glycerol 3-phosphate. N-(5'-Phospho-D-1'-ribulosylformimino)-5-amino-1-(5''-phospho-D-ribosyl)-4-imidazolecarboxamide + L-Glutamine <=> D-erythro-1-(Imidazol-4-yl)glycerol 3-phosphate + 1-(5'-Phosphoribosyl)-5-amino-4-imidazolecarboxamide + L-Glutamate (R04558, EC 4.3.2.10). Catalysed by imidazole glycerol-phosphate synthase subunit HisF: hisF (DM39_248); imidazole glycerol-phosphate synthase subunit HisH: hisH (DM39_246).
6) D-erythro-1-(Imidazol-4-yl)glycerol 3-phosphate => 3-(Imidazol-4-yl)-2-oxopropyl phosphate. D-erythro-1-(Imidazol-4-yl)glycerol 3-phosphate <=> 3-(Imidazol-4-yl)-2-oxopropyl phosphate + H2O (R03457, EC 4.2.1.19). Catalysed by imidazoleglycerol-phosphate dehydratase: DM39_244.
7) 3-(Imidazol-4-yl)-2-oxopropyl phosphate => L-Histidinol phosphate. L-Histidinol phosphate + 2-Oxoglutarate <=> 3-(Imidazol-4-yl)-2-oxopropyl phosphate + L-Glutamate (R03243, EC 2.6.1.9). Catalysed by histidinol-phosphate aminotransferase: hisC (DM39_243), hisC (DM39_2898).
8) L-Histidinol phosphate => L-Histidinol. Reaction R03013. No gene is listed for this step.
9) L-Histidinol => L-Histidinal. L-Histidinol + NAD+ <=> L-Histidinal + NADH + H+ (R03012, EC 1.1.1.23). Catalysed by histidinol dehydrogenase: hisD (DM39_242).
10) L-Histidinal => L-Histidine. L-Histidinal + H2O + NAD+ <=> L-Histidine + NADH + H+ (R01163, EC 1.1.1.23). Catalysed by histidinol dehydrogenase: hisD.

Tryptophan biosynthesis, chorismate => tryptophan (module M00023, complete in this genome):
1) Chorismate => Anthranilate. Chorismate + Ammonia <=> Anthranilate + Pyruvate + H2O (R00985, EC 4.1.3.27). Catalysed by anthranilate synthase component I: trpE (DM39_342); anthranilate synthase component II: DM39_341. Alternatively: Chorismate + L-Glutamine <=> Anthranilate + Pyruvate + L-Glutamate (R00986, EC 4.1.3.27). Catalysed by anthranilate synthase component I: trpE; anthranilate synthase component II: DM39_341.
2) Anthranilate => N-(5-Phospho-D-ribosyl)anthranilate. N-(5-Phospho-D-ribosyl)anthranilate + Diphosphate <=> Anthranilate + 5-Phospho-alpha-D-ribose 1-diphosphate (R01073, EC 2.4.2.18). Catalysed by anthranilate phosphoribosyltransferase: trpD (DM39_340).
3) N-(5-Phospho-D-ribosyl)anthranilate <=> 1-(2-Carboxyphenylamino)-1-deoxy-D-ribulose 5-phosphate (R03509, EC 5.3.1.24). Catalysed by phosphoribosylanthranilate isomerase: DM39_3963.
4) 1-(2-Carboxyphenylamino)-1-deoxy-D-ribulose 5-phosphate => Indoleglycerol phosphate. 1-(2-Carboxyphenylamino)-1-deoxy-D-ribulose 5-phosphate <=> Indoleglycerol phosphate + CO2 + H2O (R03508, EC 4.1.1.48). Catalysed by indole-3-glycerol phosphate synthase: DM39_339.
5) Indoleglycerol phosphate => L-Tryptophan. L-Serine + Indoleglycerol phosphate <=> L-Tryptophan + D-Glyceraldehyde 3-phosphate + H2O (R02722, EC 4.2.1.20). Catalysed by tryptophan synthase alpha chain: trpA (DM39_3960); tryptophan synthase beta chain: trpB (DM39_3962).

Ornithine biosynthesis, glutamate => ornithine (module M00028, complete in this genome):
1) L-Glutamate => N-Acetyl-L-glutamate. Acetyl-CoA + L-Glutamate <=> CoA + N-Acetyl-L-glutamate (R00259, EC 2.3.1.1). Catalysed by glutamate N-acetyltransferase / amino-acid N-acetyltransferase: argJ (DM39_383); amino-acid N-acetyltransferase: argA (DM39_2229).
2) N-Acetyl-L-glutamate => N-Acetyl-L-glutamate 5-phosphate. ATP + N-Acetyl-L-glutamate <=> ADP + N-Acetyl-L-glutamate 5-phosphate (R02649, EC 2.7.2.8). Catalysed by acetylglutamate kinase: argB (DM39_3189).
3) N-Acetyl-L-glutamate 5-phosphate => N-Acetyl-L-glutamate 5-semialdehyde. N-Acetyl-L-glutamate 5-semialdehyde + Orthophosphate + NADP+ <=> N-Acetyl-L-glutamate 5-phosphate + NADPH + H+ (R03443, EC 1.2.1.38). Catalysed by N-acetyl-gamma-glutamyl-phosphate reductase: argC (DM39_120), argC (DM39_6560).
4) N-Acetyl-L-glutamate 5-semialdehyde => N-Acetylornithine. N-Acetylornithine + 2-Oxoglutarate <=> N-Acetyl-L-glutamate 5-semialdehyde + L-Glutamate (R02283, EC 2.6.1.11). Catalysed by acetylornithine/N-succinyldiaminopimelate aminotransferase: argD.
5) N-Acetylornithine => L-Ornithine. N-Acetylornithine + H2O <=> Acetate + L-Ornithine (R00669, EC 3.5.1.16). Catalysed by acetylornithine deacetylase: argE (DM39_1916), argE (DM39_6976). Alternatively: N-Acetylornithine + L-Glutamate <=> L-Ornithine + N-Acetyl-L-glutamate (R02282, EC 2.3.1.35). Catalysed by glutamate N-acetyltransferase / amino-acid N-acetyltransferase: argJ.

Glycolysis, core module involving three-carbon compounds (module M00002, complete in this genome):
1) Glycerone phosphate <=> D-Glyceraldehyde 3-phosphate. D-Glyceraldehyde 3-phosphate <=> Glycerone phosphate (R01015, EC 5.3.1.1). Catalysed by triosephosphate isomerase (TIM): tpiA (DM39_2352).
2) D-Glyceraldehyde 3-phosphate <=> 3-Phospho-D-glyceroyl phosphate. D-Glyceraldehyde 3-phosphate + Orthophosphate + NAD+ <=> 3-Phospho-D-glyceroyl phosphate + NADH + H+ (R01061, EC 1.2.1.12). Catalysed by glyceraldehyde 3-phosphate dehydrogenase (phosphorylating): gap (DM39_450).
3) 3-Phospho-D-glyceroyl phosphate <=> 3-Phospho-D-glycerate. ATP + 3-Phospho-D-glycerate <=> ADP + 3-Phospho-D-glyceroyl phosphate (R01512, EC 2.7.2.3). Catalysed by phosphoglycerate kinase: DM39_2712.
4) 3-Phospho-D-glycerate <=> 2-Phospho-D-glycerate. 2-Phospho-D-glycerate <=> 3-Phospho-D-glycerate (R01518, EC 5.4.2.11). Catalysed by 2,3-bisphosphoglycerate-dependent phosphoglycerate mutase: gpmA (DM39_2948); 2,3-bisphosphoglycerate-dependent phosphoglycerate mutase: DM39_494.
5) 2-Phospho-D-glycerate <=> Phosphoenolpyruvate. 2-Phospho-D-glycerate <=> Phosphoenolpyruvate + H2O (R00658, EC 4.2.1.11). Catalysed by enolase 1/2/3: eno (DM39_2180), eno (DM39_3921).
6) Phosphoenolpyruvate => Pyruvate. ATP + Pyruvate <=> ADP + Phosphoenolpyruvate (R00200, EC 2.7.1.40). Catalysed by pyruvate kinase: pyk (DM39_2711), pyk (DM39_5585).

Threonine biosynthesis, aspartate => homoserine => threonine (module M00018, complete in this genome):
1) L-Aspartate => 4-Phospho-L-aspartate. Reaction R00480 (DM39_2150), as in step 1 of module M00016.
2) 4-Phospho-L-aspartate => L-Aspartate 4-semialdehyde. Reaction R02291 (asd), as in step 2 of module M00016.
3) L-Aspartate 4-semialdehyde => L-Homoserine. L-Homoserine + NAD+ <=> L-Aspartate 4-semialdehyde + NADH + H+ (R01773, EC 1.1.1.3). Catalysed by homoserine dehydrogenase: DM39_1816. Alternatively: L-Homoserine + NADP+ <=> L-Aspartate 4-semialdehyde + NADPH + H+ (R01775, EC 1.1.1.3). Catalysed by homoserine dehydrogenase: DM39_1816.
4) L-Homoserine => O-Phospho-L-homoserine. ATP + L-Homoserine <=> ADP + O-Phospho-L-homoserine (R01771, EC 2.7.1.39). Catalysed by homoserine kinase type II: thrB (DM39_4282).
5) O-Phospho-L-homoserine => L-Threonine. O-Phospho-L-homoserine + H2O <=> L-Threonine + Orthophosphate (R01466, EC 4.2.3.1). Catalysed by threonine synthase: thrC (DM39_1815).

Pentose phosphate pathway, non-oxidative phase, fructose-6P => ribose-5P (module M00007, complete in this genome):
1) D-Fructose 6-phosphate + D-Glyceraldehyde 3-phosphate <=> D-Erythrose 4-phosphate + D-Xylulose 5-phosphate (R01067, EC 2.2.1.1). Catalysed by transketolase: tkt (DM39_449), DM39_6758, DM39_6759.
2) D-Erythrose 4-phosphate + D-Fructose 6-phosphate <=> Sedoheptulose 7-phosphate + D-Glyceraldehyde 3-phosphate. Sedoheptulose 7-phosphate + D-Glyceraldehyde 3-phosphate <=> D-Erythrose 4-phosphate + D-Fructose 6-phosphate (R08575, EC 2.2.1.2). Catalysed by transaldolase: tal (DM39_2446).
3) Sedoheptulose 7-phosphate + D-Glyceraldehyde 3-phosphate <=> D-Ribose 5-phosphate + D-Xylulose 5-phosphate (R01641, EC 2.2.1.1). Catalysed by transketolase: tkt, DM39_6758, DM39_6759.
4) D-Xylulose 5-phosphate <=> D-Ribulose 5-phosphate. D-Ribulose 5-phosphate <=> D-Xylulose 5-phosphate (R01529, EC 5.1.3.1). Catalysed by ribulose-phosphate 3-epimerase: rpe (DM39_344).
5) D-Ribulose 5-phosphate <=> D-Ribose 5-phosphate. D-Ribose 5-phosphate <=> D-Ribulose 5-phosphate (R01056, EC 5.3.1.6). Catalysed by ribose 5-phosphate isomerase A: rpiA (DM39_1452).

Serine biosynthesis, glycerate-3P => serine (module M00020, complete in this genome):
1) 3-Phospho-D-glycerate <=> 3-Phosphonooxypyruvate. 3-Phospho-D-glycerate + NAD+ <=> 3-Phosphonooxypyruvate + NADH + H+ (R01513, EC 1.1.1.95). Catalysed by D-3-phosphoglycerate dehydrogenase / 2-oxoglutarate reductase: DM39_3232, DM39_4198, DM39_5865.
2) 3-Phosphonooxypyruvate <=> O-Phospho-L-serine. O-Phospho-L-serine + 2-Oxoglutarate <=> 3-Phosphonooxypyruvate + L-Glutamate (R04173, EC 2.6.1.52). Catalysed by phosphoserine aminotransferase: serC (DM39_878).
3) O-Phospho-L-serine => L-Serine. O-Phospho-L-serine + H2O <=> L-Serine + Orthophosphate (R00582, EC 3.1.3.3). Catalysed by phosphoserine phosphatase: serB (DM39_1740).

Phenylalanine biosynthesis, chorismate => phenylpyruvate => phenylalanine (module M00024, complete in this genome):
1) Chorismate <=> Prephenate (R01715, EC 5.4.99.5). Catalysed by chorismate mutase: DM39_840; chorismate mutase / prephenate dehydratase: pheA (DM39_879).
2) Prephenate => Phenylpyruvate. Prephenate <=> Phenylpyruvate + H2O + CO2 (R01373, EC 4.2.1.51, 4.2.1.91). Catalysed by cyclohexadienyl dehydratase: DM39_3380; chorismate mutase / prephenate dehydratase: pheA.
3) Phenylpyruvate => L-Phenylalanine. L-Phenylalanine + 2-Oxoglutarate <=> Phenylpyruvate + L-Glutamate (R00694, EC 2.6.1.57, 2.6.1.9). Catalysed by histidinol-phosphate aminotransferase: hisC; aromatic-amino-acid transaminase: tyrB (DM39_2238), DM39_2304, tyrB (DM39_3539).

Tyrosine biosynthesis, chorismate => HPP => tyrosine (module M00025, complete in this genome):
1) Chorismate => Prephenate. Reaction R01715 (DM39_840, pheA), as in step 1 of module M00024.
2) Prephenate => 3-(4-Hydroxyphenyl)pyruvate. Prephenate + NAD+ <=> 3-(4-Hydroxyphenyl)pyruvate + CO2 + NADH + H+ (R01728, EC 1.3.1.12). Catalysed by prephenate dehydrogenase: DM39_880.
3) 3-(4-Hydroxyphenyl)pyruvate => L-Tyrosine. L-Tyrosine + 2-Oxoglutarate <=> 3-(4-Hydroxyphenyl)pyruvate + L-Glutamate (R00734, EC 2.6.1.57, 2.6.1.9). Catalysed by histidinol-phosphate aminotransferase: hisC; aromatic-amino-acid transaminase: tyrB, DM39_2304.

Citrate cycle, first carbon oxidation, oxaloacetate => 2-oxoglutarate (module M00010, complete in this genome):
1) Oxaloacetate + Acetyl-CoA => Citrate. Citrate + CoA <=> Acetyl-CoA + H2O + Oxaloacetate (R00351, EC 2.3.3.1, 2.3.3.5). Catalysed by citrate synthase: DM39_2620, gltA (DM39_3984); 2-methylcitrate synthase: DM39_5179.
2) Citrate => Isocitrate. Citrate <=> cis-Aconitate + H2O (R01325, EC 4.2.1.3). Catalysed by aconitate hydratase: acnA (DM39_3995); aconitate hydratase 2 / 2-methylisocitrate dehydratase: acnB (DM39_3395). Then: Isocitrate <=> cis-Aconitate + H2O (R01900, EC 4.2.1.3). Catalysed by aconitate hydratase: acnA; aconitate hydratase 2 / 2-methylisocitrate dehydratase: acnB. Alternatively: Citrate <=> Isocitrate (R01324, EC 4.2.1.3). Catalysed by aconitate hydratase: acnA; aconitate hydratase 2 / 2-methylisocitrate dehydratase: acnB.
3) Isocitrate => 2-Oxoglutarate. Isocitrate + NADP+ <=> Oxalosuccinate + NADPH + H+ (R01899, EC 1.1.1.42). Catalysed by isocitrate dehydrogenase: DM39_2610, icd (DM39_2611). Then: Oxalosuccinate <=> 2-Oxoglutarate + CO2 (R00268, EC 1.1.1.42). Catalysed by isocitrate dehydrogenase: DM39_2610, icd. Alternatively: Isocitrate + NADP+ <=> 2-Oxoglutarate + CO2 + NADPH + H+ (R00267, EC 1.1.1.42). Catalysed by isocitrate dehydrogenase: DM39_2610, icd.

Proline biosynthesis, glutamate => proline (module M00015, complete in this genome):
1) L-Glutamate => L-Glutamyl 5-phosphate. ATP + L-Glutamate <=> ADP + L-Glutamyl 5-phosphate (R00239, EC 2.7.2.11). Catalysed by glutamate 5-kinase: proB (DM39_398).
2) L-Glutamyl 5-phosphate => L-Glutamate 5-semialdehyde. L-Glutamate 5-semialdehyde + Orthophosphate + NADP+ <=> L-Glutamyl 5-phosphate + NADPH + H+ (R03313, EC 1.2.1.41). Catalysed by glutamate-5-semialdehyde dehydrogenase: proA (DM39_465).
3) L-Glutamate 5-semialdehyde => (S)-1-Pyrroline-5-carboxylate. L-Glutamate 5-semialdehyde <=> (S)-1-Pyrroline-5-carboxylate + H2O (R03314). Non-enzymatic.
4) (S)-1-Pyrroline-5-carboxylate => L-Proline. L-Proline + NADP+ <=> (S)-1-Pyrroline-5-carboxylate + NADPH + H+ (R01251, EC 1.5.1.2). Catalysed by pyrroline-5-carboxylate reductase: proC (DM39_539).

Arginine biosynthesis, ornithine => arginine (module M00844, complete in this genome):
1) Carbamoyl phosphate + L-Ornithine => L-Citrulline. Carbamoyl phosphate + L-Ornithine <=> Orthophosphate + L-Citrulline (R01398, EC 2.1.3.3). Catalysed by ornithine carbamoyltransferase: argF (DM39_2638).
2) L-Citrulline + L-Aspartate => N-(L-Arginino)succinate. ATP + L-Citrulline + L-Aspartate <=> AMP + Diphosphate + N-(L-Arginino)succinate (R01954, EC 6.3.4.5). Catalysed by argininosuccinate synthase: argG (DM39_4421).
3) N-(L-Arginino)succinate => L-Arginine + Fumarate. N-(L-Arginino)succinate <=> Fumarate + L-Arginine (R01086, EC 4.3.2.1). Catalysed by argininosuccinate lyase: argH (DM39_2514).

Methionine biosynthesis, aspartate => homoserine => methionine (module M00017, partly present):
1) L-Aspartate => 4-Phospho-L-aspartate. Reaction R00480 (DM39_2150), as in step 1 of module M00016.
2) 4-Phospho-L-aspartate => L-Aspartate 4-semialdehyde. Reaction R02291 (asd), as in step 2 of module M00016.
3) L-Aspartate 4-semialdehyde => L-Homoserine. Reaction R01773 (DM39_1816), as in step 3 of module M00018. Alternatively: Reaction R01775 (DM39_1816), as in step 3 of module M00018.
4) L-Homoserine => O-Succinyl-L-homoserine. Succinyl-CoA + L-Homoserine <=> CoA + O-Succinyl-L-homoserine (R01777, EC 2.3.1.46). Catalysed by homoserine O-acetyltransferase/O-succinyltransferase: metX (DM39_3198).
5) O-Succinyl-L-homoserine => L-Cystathionine. Reaction R03260. No gene is listed for this step.
6) From the product of step 3: L-Homoserine => O-Phospho-L-homoserine. Reaction R01771 (thrB), as in step 4 of module M00018.
7) O-Phospho-L-homoserine => L-Cystathionine. Reaction R13363. No gene is listed for this step.
8) L-Cystathionine => L-Homocysteine. L-Cystathionine + H2O <=> L-Homocysteine + Ammonia + Pyruvate (R01286, EC 4.4.1.13). Catalysed by cysteine-S-conjugate beta-lyase: metC (DM39_1741), metC (DM39_5729).
9) L-Homocysteine => L-Methionine. 5-Methyltetrahydrofolate + L-Homocysteine <=> Tetrahydrofolate + L-Methionine (R00946, EC 2.1.1.13). Catalysed by 5-methyltetrahydrofolate--homocysteine methyltransferase: DM39_3004, metH (DM39_3005). Alternatively: 5-Methyltetrahydropteroyltri-L-glutamate + L-Homocysteine <=> Tetrahydropteroyltri-L-glutamate + L-Methionine (R04405, EC 2.1.1.14). Catalysed by 5-methyltetrahydropteroyltriglutamate--homocysteine methyltransferase: metE (DM39_5358).

Isoleucine biosynthesis, pyruvate => 2-oxobutanoate (module M00535, partly present):
1) Pyruvate => (R)-2-Methylmalate. Reaction R07399. No gene is listed for this step.
2) (R)-2-Methylmalate => 2-Methylmaleate. (R)-2-Methylmalate <=> 2-Methylmaleate + H2O (R03896, EC 4.2.1.35). Catalysed by 3-isopropylmalate/(R)-2-methylmalate dehydratase large subunit: leuC (DM39_3969); 3-isopropylmalate/(R)-2-methylmalate dehydratase small subunit: leuD (DM39_3968).
3) 2-Methylmaleate => D-erythro-3-Methylmalate. 2-Methylmaleate + H2O <=> D-erythro-3-Methylmalate (R03898, EC 4.2.1.35). Catalysed by 3-isopropylmalate/(R)-2-methylmalate dehydratase large subunit: leuC; 3-isopropylmalate/(R)-2-methylmalate dehydratase small subunit: leuD.
4) D-erythro-3-Methylmalate => 2-Oxobutanoate. 2-Oxobutanoate + CO2 + NADH + H+ <=> D-erythro-3-Methylmalate + NAD+ (R00994, EC 1.1.1.85). Catalysed by 3-isopropylmalate dehydrogenase: leuB (DM39_3967).

Further reactions:
  N-Acetyl-L-citrulline => L-Citrulline. N-Acetyl-L-citrulline + H2O <=> Acetate + L-Citrulline (R09107, EC 3.5.1.16). Catalysed by acetylornithine deacetylase: argE.
  L-Threonine => 2-Oxobutanoate. L-Threonine <=> 2-Oxobutanoate + Ammonia (R00996, EC 4.3.1.19). Catalysed by threonine dehydratase: psdht (DM39_1917), ilvA (DM39_2827), eutB (DM39_6673).
  L-Methionine => S-Adenosyl-L-methionine. Orthophosphate + Diphosphate + S-Adenosyl-L-methionine <=> ATP + L-Methionine + H2O (R00177, EC 2.5.1.6). Catalysed by S-adenosylmethionine synthetase: metK (DM39_3175).
  S-Adenosyl-L-homocysteine => S-Ribosyl-L-homocysteine. S-Adenosyl-L-homocysteine + H2O <=> S-Ribosyl-L-homocysteine + Adenine (R00194, EC 3.2.2.9). Catalysed by adenosylhomocysteine nucleosidase: mtnN (DM39_1336).
  D-Fructose 1,6-bisphosphate <=> D-Glyceraldehyde 3-phosphate. D-Fructose 1,6-bisphosphate <=> Glycerone phosphate + D-Glyceraldehyde 3-phosphate (R01068, EC 4.1.2.13). Catalysed by fructose-bisphosphate aldolase, class II: fba (DM39_2710).
  Prephenate => L-Arogenate. Oxaloacetate + L-Arogenate <=> L-Aspartate + Prephenate (R01731, EC 2.6.1.57). Catalysed by aromatic-amino-acid transaminase: tyrB, DM39_2304.
  L-Arogenate => L-Phenylalanine. L-Arogenate <=> L-Phenylalanine + H2O + CO2 (R00691, EC 4.2.1.51, 4.2.1.91). Catalysed by cyclohexadienyl dehydratase: DM39_3380; chorismate mutase / prephenate dehydratase: pheA.
  L-Serine => O-Acetyl-L-serine. L-Serine + Acetyl-CoA <=> O-Acetyl-L-serine + CoA (R00586, EC 2.3.1.30). Catalysed by serine O-acetyltransferase: cysE (DM39_2159), DM39_4625, DM39_4947.
  D-Ribose 5-phosphate => 5-Phospho-alpha-D-ribose 1-diphosphate. ATP + D-Ribose 5-phosphate <=> AMP + 5-Phospho-alpha-D-ribose 1-diphosphate (R01049, EC 2.7.6.1). Catalysed by ribose-phosphate pyrophosphokinase: prs (DM39_2895).
  Pyruvate => Oxaloacetate. ATP + Pyruvate + HCO3- <=> ADP + Orthophosphate + Oxaloacetate (R00344, EC 6.4.1.1). Catalysed by pyruvate carboxylase: pyc (DM39_6434).
  3-Methyl-2-oxobutanoic acid => alpha-Isopropylmalate. alpha-Isopropylmalate + CoA <=> Acetyl-CoA + 3-Methyl-2-oxobutanoic acid + H2O (R01213, EC 2.3.3.13). Catalysed by 2-isopropylmalate synthase: leuA (DM39_2360), leuA (DM39_2905).
  alpha-Isopropylmalate => (2R,3S)-3-Isopropylmalate. (2R,3S)-3-Isopropylmalate <=> alpha-Isopropylmalate (R10170, EC 4.2.1.33). Catalysed by 3-isopropylmalate/(R)-2-methylmalate dehydratase large subunit: leuC; 3-isopropylmalate/(R)-2-methylmalate dehydratase small subunit: leuD.
  (2R,3S)-3-Isopropylmalate => 4-Methyl-2-oxopentanoate. (2R,3S)-3-Isopropylmalate + NAD+ <=> 4-Methyl-2-oxopentanoate + CO2 + NADH + H+ (R10052, EC 1.1.1.85). Catalysed by 3-isopropylmalate dehydrogenase: leuB.
  L-Aspartate => L-Asparagine. ATP + L-Aspartate + L-Glutamine + H2O <=> AMP + Diphosphate + L-Asparagine + L-Glutamate (R00578, EC 6.3.5.4). Catalysed by asparagine synthase (glutamine-hydrolysing): asnB (DM39_5766).
  L-Glutamate => L-Glutamine. ATP + L-Glutamate + Ammonia <=> ADP + Orthophosphate + L-Glutamine (R00253, EC 6.3.1.2). Catalysed by glutamine synthetase: glnA (DM39_2222), DM39_2245, DM39_3087, DM39_5714.
  L-Glutamine => L-Glutamate. 2 L-Glutamate + NADP+ <=> L-Glutamine + 2-Oxoglutarate + NADPH + H+ (R00114, EC 1.4.1.13). Catalysed by glutamate synthase (NADPH) large chain: DM39_218; glutamate synthase (NADPH) small chain: gltD (DM39_219).
  L-Threonine <=> Glycine. L-Threonine <=> Glycine + Acetaldehyde (R00751, EC 4.1.2.48). Catalysed by threonine aldolase: ltaE (DM39_5200).
  Glycine <=> L-Serine. 5,10-Methylenetetrahydrofolate + Glycine + H2O <=> Tetrahydrofolate + L-Serine (R00945, EC 2.1.2.1). Catalysed by glycine hydroxymethyltransferase: DM39_4973, glyA2 (DM39_5538), DM39_614, glyA2 (DM39_6810).
  L-Serine => Pyruvate. L-Serine <=> Pyruvate + Ammonia (R00220, EC 4.3.1.17, 4.3.1.19). Catalysed by L-serine dehydratase: DM39_29, DM39_5455; threonine dehydratase: psdht, ilvA, eutB.
  L-Ornithine => L-Proline. L-Ornithine <=> L-Proline + Ammonia (R00671, EC 4.3.1.12). Catalysed by ornithine cyclodeaminase: DM39_4558.
  2-Oxoglutarate <=> L-Glutamate. L-Alanine + 2-Oxoglutarate <=> Pyruvate + L-Glutamate (R00258, EC 2.6.1.2). Catalysed by alanine-synthesizing transaminase: DM39_1817.
  (S)-1-Pyrroline-5-carboxylate => L-Proline. L-Proline + NAD+ <=> (S)-1-Pyrroline-5-carboxylate + NADH + H+ (R01248, EC 1.5.1.2). Catalysed by pyrroline-5-carboxylate reductase: proC.
  L-Phenylalanine => L-Tyrosine. Tetrahydrobiopterin + L-Phenylalanine + Oxygen <=> Dihydrobiopterin + L-Tyrosine + H2O (R01795, EC 1.14.16.1). Catalysed by phenylalanine-4-hydroxylase: phhA (DM39_3351).
  O-Acetyl-L-serine => S-Sulfo-L-cysteine. O-Acetyl-L-serine + Thiosulfate <=> S-Sulfo-L-cysteine + Acetate (R03132, EC 2.5.1.144). Catalysed by S-sulfo-L-cysteine synthase (O-acetyl-L-serine-dependent): cysM (DM39_891).
  L-Histidinol => L-Histidine. L-Histidinol + 2 NAD+ + H2O <=> L-Histidine + 2 NADH + 2 H+ (R01158, EC 1.1.1.23). Catalysed by histidinol dehydrogenase: hisD.
  L-Leucine <=> 4-Methyl-2-oxopentanoate. L-Leucine + 2-Oxoglutarate <=> 4-Methyl-2-oxopentanoate + L-Glutamate (R01090, EC 2.6.1.42). Catalysed by branched-chain amino acid aminotransferase: ilvE.

Modules complete in this genome:
  Valine/isoleucine biosynthesis, pyruvate => valine / 2-oxobutanoate => isoleucine (M00019)
  Serine biosynthesis, glycerate-3P => serine (M00020)
  Shikimate pathway, phosphoenolpyruvate + erythrose-4P => chorismate (M00022)
  Tryptophan biosynthesis, chorismate => tryptophan (M00023)
  Phenylalanine biosynthesis, chorismate => phenylpyruvate => phenylalanine (M00024)
  Tyrosine biosynthesis, chorismate => HPP => tyrosine (M00025)
  Histidine biosynthesis, PRPP => histidine (M00026)
  Ornithine biosynthesis, glutamate => ornithine (M00028)
  Citrate cycle, first carbon oxidation, oxaloacetate => 2-oxoglutarate (M00010)
  Glycolysis, core module involving three-carbon compounds (M00002)
  PRPP biosynthesis, ribose-5P => PRPP (M00005)
  Pentose phosphate pathway, non-oxidative phase, fructose-6P => ribose-5P (M00007)
  Proline biosynthesis, glutamate => proline (M00015)
  Lysine biosynthesis, succinyl-DAP pathway, aspartate => lysine (M00016)
  Threonine biosynthesis, aspartate => homoserine => threonine (M00018)
  Isoleucine biosynthesis, threonine => 2-oxobutanoate => isoleucine (M00570)
  Leucine biosynthesis, 2-oxoisovalerate => 2-oxoisocaproate (M00432)
  Arginine biosynthesis, ornithine => arginine (M00844)
